A KEGG organism pathway
Organism: Salmonella enterica subsp. enterica serovar Tennessee (Prokaryotes > Bacteria > Enterobacteria > Salmonella)
The steps and any description are KEGG's general ones. This genome's genes are matched to them by orthology.

[Reactions]
3-Chloro-2-methyldienelactone => 3-Chloro-2-methylmaleylacetate. 3-Chloro-2-methyldienelactone + H2O <=> 3-Chloro-2-methylmaleylacetate (R09220, EC 3.1.1.45). Catalysed by carboxymethylenebutenolidase: SEET0819_03675.
2-Chloro-5-methyl-cis-dienelactone => 2-Chloro-5-methylmaleylacetate. 2-Chloro-5-methyl-cis-dienelactone + H2O <=> 2-Chloro-5-methylmaleylacetate (R09222, EC 3.1.1.45). Catalysed by carboxymethylenebutenolidase: SEET0819_03675.

Name of this pathway: Toluene degradation - Salmonella enterica subsp. enterica serovar Tennessee
KEGG pathway senc00623
Class: Metabolism > Xenobiotics biodegradation and metabolism
